566551.12 (emmamglass/ProbioticsAndWomensHealth): Phenylpropanoid biosynthesis
Organism: Cedecea davisae DSM 4568
4 reactions and 7 genes.
The model file names no subsystems; reactions are grouped by the subsystem or pathway that their identifiers have in BiGG, VMH, KEGG or MetaCyc, so a group may be only a fragment of its pathway.
Gene identifiers with a prefix, such as clap:NCTC11466_01274, appear to be sequence matches in KEGG and can belong to other species.

1. phenylacrylic acid decarboxylase (rxn02118_c), EC 4.1.1.-
   4-Coumarate + H+ => 4-Vinylphenol + CO2  (cytosol)
   Genes: clap:NCTC11466_01274

2. rxn02415 (rxn02415_c), EC 4.1.1.-
   Caffeate + H+ => 3,4-Dihydroxystyrene + CO2  (cytosol)
   Genes: clap:NCTC11466_01274

3. S-Adenosyl-L-Methionine:Caffeoyl-Coa 3-O-Methyltransferase (rxn33703_c), EC 2.1.1.104
   5-Hydroxyferuloyl-CoA + S-Adenosyl-L-methionine <=> Sinapoyl-CoA + S-Adenosyl-homocysteine + H+  (cytosol)
   Genes: rrs:RoseRS_2965

4. Beta-D-Glucosyl-2-Coumarinate Glucohydrolase (rxn33569_c), EC 3.2.1.21
   beta-D-Glucosyl-2-coumarinate + H2O <=> 2-Coumarinate + beta-D-Glucose  (cytosol)
   Genes: cro:ROD_13571 or now:GBF35_11770 or clap:NCTC11466_03165 or noa:BKM31_32915 or mfol:DXT68_14260